Halo_GEM_v1.2 (Halo-GEM): Glycerophospholipid Metabolism (part 2 of 2)
Organism: an organism that the file does not name
177 reactions and 19 genes.

reaction | equation | compartment | EC | gene rule | PMID
Phospholipase A2 (phosphatidylethanolamine, n-C14:0) (periplasm) | H2O + Phosphatidylethanolamine (ditetradecanoyl, n-C14:0) -> 1-Acyl-sn-glycero-3-phosphoethanolamine (n-C14:0) + H+ + Tetradecanoate (n-C14:0) | periplasm | - | TD01GL001207 | -
Lysophospholipase L1 (2-acylglycerophosphoethanolamine, n-C14:0) (periplasm) | H2O + 1-Acyl-sn-glycero-3-phosphoethanolamine (n-C14:0) -> Sn-Glycero-3-phosphoethanolamine + H+ + Tetradecanoate (n-C14:0) | periplasm | - | TD01GL002597 | -
Phospholipase A2 (phosphatidylethanolamine, n-C18:1) (periplasm) | H2O + Phosphatidylethanolamine (dioctadec-11-enoyl, n-C18:1) -> 1-Acyl-sn-glycero-3-phosphoethanolamine (n-C18:1) + Octadecenoate (n-C18:1) + H+ | periplasm | - | TD01GL001207 | -
Lysophospholipase L1 (2-acylglycerophosphoethanolamine, n-C18:1) (periplasm) | 1-Acyl-sn-glycero-3-phosphoethanolamine (n-C18:1) + H2O -> Sn-Glycero-3-phosphoethanolamine + Octadecenoate (n-C18:1) + H+ | periplasm | - | TD01GL002597 | -
Phospholipase A2 (phosphatidylethanolamine, n-C16:1) (periplasm) | H2O + Phosphatidylethanolamine (dihexadec-9enoyl, n-C16:1) -> 1-Acyl-sn-glycero-3-phosphoethanolamine (n-C16:1) + H+ + Hexadecenoate (n-C16:1) | periplasm | - | TD01GL001207 | -
Lysophospholipase L1 (2-acylglycerophosphoethanolamine, n-C16:1) (periplasm) | 1-Acyl-sn-glycero-3-phosphoethanolamine (n-C16:1) + H2O -> Sn-Glycero-3-phosphoethanolamine + H+ + Hexadecenoate (n-C16:1) | periplasm | - | TD01GL002597 | -
Phospholipase A1 (phosphatidylethanolamine, n-C14:0) (periplasm) | H2O + Phosphatidylethanolamine (ditetradecanoyl, n-C14:0) -> 2-Acyl-sn-glycero-3-phosphoethanolamine (n-C14:0) + H+ + Tetradecanoate (n-C14:0) | periplasm | - | TD01GL001207 | -
Phospholipase A1 (phosphatidate, n-C14:1) (periplasm) | H2O + 1,2-ditetradec-7-enoyl-sn-glycerol 3-phosphate -> 2-tetradec-7-enoyl-sn-glycerol 3-phosphate + Tetradecenoate (n-C14:1) | periplasm | 3.1.1.32 | TD01GL001207 | -
Phospholipase A1 (phosphatidylethanolamine, n-C14:1) (periplasm) | H2O + Phosphatidylethanolamine (ditetradec-7-enoyl, n-C14:1) -> 2-Acyl-sn-glycero-3-phosphoethanolamine (n-C14:1) + H+ + Tetradecenoate (n-C14:1) | periplasm | - | TD01GL001207 | -
Phospholipase A1 (phosphatidylethanolamine, n-C18:1) (periplasm) | H2O + Phosphatidylethanolamine (dioctadec-11-enoyl, n-C18:1) -> 2-Acyl-sn-glycero-3-phosphoethanolamine (n-C18:1) + Octadecenoate (n-C18:1) + H+ | periplasm | - | TD01GL001207 | -
Phospholipase A2 (phosphatidate, n-C16:1) (periplasm) | H2O + 1,2-dihexadec-9-enoyl-sn-glycerol 3-phosphate -> 1-hexadec-9-enoyl-sn-glycerol 3-phosphate + H+ + Hexadecenoate (n-C16:1) | periplasm | - | TD01GL001207 | -
Lysophospholipase L1 (2-acylglycerophosphotidate, n-C16:1) (periplasm) | 1-hexadec-9-enoyl-sn-glycerol 3-phosphate + H2O -> Glycerol 3-phosphate + H+ + Hexadecenoate (n-C16:1) | periplasm | - | TD01GL002597 | -
Phospholipase A2 (phosphatidate, n-C14:0) (periplasm) | H2O + 1,2-ditetradecanoyl-sn-glycerol 3-phosphate -> 1-tetradecanoyl-sn-glycerol 3-phosphate + H+ + Tetradecanoate (n-C14:0) | periplasm | 3.1.1.4 | TD01GL001207 | -
Lysophospholipase L1 (2-acylglycerophosphotidate, n-C14:0) (periplasm) | H2O + 1-tetradecanoyl-sn-glycerol 3-phosphate -> Glycerol 3-phosphate + H+ + Tetradecanoate (n-C14:0) | periplasm | 3.1.1.5 | TD01GL002597 | -
Phospholipase A1 (phosphatidate, n-C18:1) (periplasm) | H2O + 1,2-dioctadec-11-enoyl-sn-glycerol 3-phosphate -> 2-octadec-11-enoyl-sn-glycerol 3-phosphate + Octadecenoate (n-C18:1) | periplasm | - | TD01GL001207 | -
Phospholipase A1 (phosphatidate, n-C14:0) (periplasm) | H2O + 1,2-ditetradecanoyl-sn-glycerol 3-phosphate -> 2-tetradecanoyl-sn-glycerol 3-phosphate + Tetradecanoate (n-C14:0) | periplasm | 3.1.1.32 | TD01GL001207 | -
Phospholipase A1 (phosphatidylethanolamine, n-C12:0) (periplasm) | H2O + Phosphatidylethanolamine (didodecanoyl, n-C12:0) -> 2-Acyl-sn-glycero-3-phosphoethanolamine (n-C12:0) + H+ + Dodecanoate (n-C12:0) | periplasm | - | TD01GL001207 | -
Phospholipase A1 (phosphatidylethanolamine, n-C16:0) (periplasm) | Phosphatidylethanolamine (dihexadecanoyl, n-C16:0) + H2O -> 2-Acyl-sn-glycero-3-phosphoethanolamine (n-C16:0) + Hexadecanoate (n-C16:0) + H+ | periplasm | 3.1.1.32 | TD01GL001207 | -
Phospholipase A2 (phosphatidate, n-C18:1) (periplasm) | H2O + 1,2-dioctadec-11-enoyl-sn-glycerol 3-phosphate -> 1-octadec-11-enoyl-sn-glycerol 3-phosphate + Octadecenoate (n-C18:1) + H+ | periplasm | - | TD01GL001207 | -
Lysophospholipase L1 (2-acylglycerophosphotidate, n-C18:1) (periplasm) | 1-octadec-11-enoyl-sn-glycerol 3-phosphate + H2O -> Glycerol 3-phosphate + Octadecenoate (n-C18:1) + H+ | periplasm | - | TD01GL002597 | -
Phospholipase A1 (phosphatidate, n-C18:0) (periplasm) | H2O + 1,2-dioctadecanoyl-sn-glycerol 3-phosphate -> 2-octadecanoyl-sn-glycerol 3-phosphate + Octadecanoate (n-C18:0) | periplasm | 3.1.1.32 | TD01GL001207 | -
Phospholipase A2 (phosphatidate, n-C12:0) (periplasm) | H2O + 1,2-didodecanoyl-sn-glycerol 3-phosphate -> 1-dodecanoyl-sn-glycerol 3-phosphate + H+ + Dodecanoate (n-C12:0) | periplasm | 3.1.1.4 | TD01GL001207 | -
Lysophospholipase L1 (2-acylglycerophosphotidate, n-C12:0) (periplasm) | H2O + 1-dodecanoyl-sn-glycerol 3-phosphate -> Glycerol 3-phosphate + H+ + Dodecanoate (n-C12:0) | periplasm | 3.1.1.5 | TD01GL002597 | -
Phospholipase A2 (phosphatidylethanolamine, n-C14:1) (periplasm) | H2O + Phosphatidylethanolamine (ditetradec-7-enoyl, n-C14:1) -> 1-Acyl-sn-glycero-3-phosphoethanolamine (n-C14:1) + H+ + Tetradecenoate (n-C14:1) | periplasm | - | TD01GL001207 | -
Lysophospholipase L1 (2-acylglycerophosphoethanolamine, n-C14:1) (periplasm) | 1-Acyl-sn-glycero-3-phosphoethanolamine (n-C14:1) + H2O -> Sn-Glycero-3-phosphoethanolamine + H+ + Tetradecenoate (n-C14:1) | periplasm | - | TD01GL002597 | -
Phospholipase A1 (phosphatidate, n-C12:0) (periplasm) | H2O + 1,2-didodecanoyl-sn-glycerol 3-phosphate -> 2-dodecanoyl-sn-glycerol 3-phosphate + Dodecanoate (n-C12:0) | periplasm | 3.1.1.32 | TD01GL001207 | -
Phospholipase A2 (phosphatidate, n-C14:1) (periplasm) | H2O + 1,2-ditetradec-7-enoyl-sn-glycerol 3-phosphate -> 1-tetradec-7-enoyl-sn-glycerol 3-phosphate + H+ + Tetradecenoate (n-C14:1) | periplasm | 3.1.1.4 | TD01GL001207 | -
Lysophospholipase L1 (2-acylglycerophosphotidate, n-C14:1) (periplasm) | 1-tetradec-7-enoyl-sn-glycerol 3-phosphate + H2O -> Glycerol 3-phosphate + H+ + Tetradecenoate (n-C14:1) | periplasm | 3.1.1.5 | TD01GL002597 | -
Phospholipase A1 (phosphatidate, n-C16:1) (periplasm) | H2O + 1,2-dihexadec-9-enoyl-sn-glycerol 3-phosphate -> 2-hexadec-9-enoyl-sn-glycerol 3-phosphate + Hexadecenoate (n-C16:1) | periplasm | - | TD01GL001207 | -
Phospholipase A1 (phosphatidylethanolamine, n-C16:1) (periplasm) | H2O + Phosphatidylethanolamine (dihexadec-9enoyl, n-C16:1) -> 2-Acyl-sn-glycero-3-phosphoethanolamine (n-C16:1) + H+ + Hexadecenoate (n-C16:1) | periplasm | - | TD01GL001207 | -
Phospholipase A1 (phosphatidylethanolamine, n-C18:0) (periplasm) | Phosphatidylethanolamine (dioctadecanoyl, n-C18:0) + H2O -> 2-Acyl-sn-glycero-3-phosphoethanolamine (n-C18:0) + H+ + Octadecanoate (n-C18:0) | periplasm | 3.1.1.32 | TD01GL001207 | -
Phospholipase A2 (phosphatidylethanolamine, n-C12:0) (periplasm) | H2O + Phosphatidylethanolamine (didodecanoyl, n-C12:0) -> 1-Acyl-sn-glycero-3-phosphoethanolamine (n-C12:0) + H+ + Dodecanoate (n-C12:0) | periplasm | - | TD01GL001207 | -
Lysophospholipase L1 (2-acylglycerophosphoethanolamine, n-C12:0) (periplasm) | H2O + 1-Acyl-sn-glycero-3-phosphoethanolamine (n-C12:0) -> Sn-Glycero-3-phosphoethanolamine + H+ + Dodecanoate (n-C12:0) | periplasm | - | TD01GL002597 | -
Phospholipase A2 (phosphatidate, n-C16:0) (periplasm) | H2O + 1,2-dihexadecanoyl-sn-glycerol 3-phosphate -> 1-hexadecanoyl-sn-glycerol 3-phosphate + Hexadecanoate (n-C16:0) + H+ | periplasm | 3.1.1.4 | TD01GL001207 | -
Lysophospholipase L1 (2-acylglycerophosphotidate, n-C16:0) (periplasm) | 1-hexadecanoyl-sn-glycerol 3-phosphate + H2O -> Glycerol 3-phosphate + Hexadecanoate (n-C16:0) + H+ | periplasm | 3.1.1.5 | TD01GL002597 | -
Phospholipase A1 (phosphatidate, n-C16:0) (periplasm) | H2O + 1,2-dihexadecanoyl-sn-glycerol 3-phosphate -> 2-hexadecanoyl-sn-glycerol 3-phosphate + Hexadecanoate (n-C16:0) | periplasm | 3.1.1.32 | TD01GL001207 | -
Phospholipase A2 (phosphatidylethanolamine, n-C18:0) (periplasm) | Phosphatidylethanolamine (dioctadecanoyl, n-C18:0) + H2O -> 1-Acyl-sn-glycero-3-phosphoethanolamine (n-C18:0) + H+ + Octadecanoate (n-C18:0) | periplasm | - | TD01GL001207 | -
Lysophospholipase L1 (2-acylglycerophosphoethanolamine, n-C18:0) (periplasm) | 1-Acyl-sn-glycero-3-phosphoethanolamine (n-C18:0) + H2O -> Sn-Glycero-3-phosphoethanolamine + H+ + Octadecanoate (n-C18:0) | periplasm | - | TD01GL002597 | -
Phospholipase A2 (phosphatidate, n-C18:0) (periplasm) | H2O + 1,2-dioctadecanoyl-sn-glycerol 3-phosphate -> 1-octadecanoyl-sn-glycerol 3-phosphate + H+ + Octadecanoate (n-C18:0) | periplasm | 3.1.1.4 | TD01GL001207 | -
Lysophospholipase L1 (2-acylglycerophosphotidate, n-C18:0) (periplasm) | H2O + 1-octadecanoyl-sn-glycerol 3-phosphate -> Glycerol 3-phosphate + H+ + Octadecanoate (n-C18:0) | periplasm | 3.1.1.5 | TD01GL002597 | -
Phosphatidylglycerol phosphate phosphatase (periplasm, n-C18:0) | Phosphatidylglycerophosphate (dioctadecanoyl, n-C18:0) + H2O -> Phosphatidylglycerol (dioctadecanoyl, n-C18:0) + Phosphate | periplasm | 3.1.3.27 | TD01GL002569 | -
Phospholipase A1 (phosphatidylglycerol, n-C18:0) (periplasm) | Phosphatidylglycerol (dioctadecanoyl, n-C18:0) + H2O -> 2-Acyl-sn-glycero-3-phosphoglycerol (n-C18:0) + H+ + Octadecanoate (n-C18:0) | periplasm | - | TD01GL001207 | -
Phospholipase A2 (phosphatidylglycerol, n-C18:0) (periplasm) | Phosphatidylglycerol (dioctadecanoyl, n-C18:0) + H2O -> 1-Acyl-sn-glycero-3-phosphoglycerol (n-C18:0) + H+ + Octadecanoate (n-C18:0) | periplasm | - | TD01GL001207 | -
Lysophospholipase L1 (2-acylglycerophosphoglycerol, n-C18:0) (periplasm) | H2O + 1-Acyl-sn-glycero-3-phosphoglycerol (n-C18:0) -> Glycerophosphoglycerol + H+ + Octadecanoate (n-C18:0) | periplasm | - | TD01GL002597 | -
Glycerophosphodiester phosphodiesterase (Glycerophosphoglycerol) | H2O + Glycerophosphoglycerol -> Glycerol 3-phosphate + Glycerol + H+ | periplasm | 3.1.4.46 | TD01GL002732 | -
Cardiolipin synthase (periplasmic, n-C18:0) | 2 Phosphatidylglycerol (dioctadecanoyl, n-C18:0) <-> Glycerol + Cardiolipin (tetraoctadecanoyl, n-C18:0) | periplasm | - | TD01GL003058 or TD01GL001889 | -
Cardiolipin synthase (periplasmic, n-C16:0) | 2 Phosphatidylglycerol (dihexadecanoyl, n-C16:0) <-> Cardiolipin (tetrahexadecanoyl, n-C16:0) + Glycerol | periplasm | - | TD01GL003058 or TD01GL001889 | -
Cardiolipin synthase (periplasmic, n-C14:0) | 2 Phosphatidylglycerol (ditetradecanoyl, n-C14:0) <-> Cardiolipin (tetratetradecanoyl, n-C14:0) + Glycerol | periplasm | - | TD01GL003058 or TD01GL001889 | -
Cardiolipin synthase (periplasmic, n-C12:0) | 2 Phosphatidylglycerol (didodecanoyl, n-C12:0) <-> Glycerol + Cardiolipin (tetradodecanoyl, n-C12:0) | periplasm | - | TD01GL003058 or TD01GL001889 | -
Cardiolipin synthase (periplasmic, n-C14:1) | 2 Phosphatidylglycerol (ditetradec-7-enoyl, n-C14:1) <-> Glycerol + Cardiolipin (tetratetradec-7-enoyl, n-C14:1) | periplasm | - | TD01GL003058 or TD01GL001889 | -
Cardiolipin synthase (periplasmic, n-C18:1) | 2 Phosphatidylglycerol (dioctadec-11-enoyl, n-C18:1) <-> Cardiolipin (tetraoctadec-11-enoyl, n-C18:1) + Glycerol | periplasm | - | TD01GL003058 or TD01GL001889 | -
Cardiolipin synthase (periplasmic, n-C16:1) | 2 Phosphatidylglycerol (dihexadec-9-enoyl, n-C16:1) <-> Cardiolipin (tetrahexadec-9-enoyl, n-C16:1) + Glycerol | periplasm | - | TD01GL003058 or TD01GL001889 | -
Phosphatidylglycerol phosphate phosphatase (periplasm, n-C14:1) | H2O + Phosphatidylglycerophosphate (ditetradec-7-enoyl, n-C14:1) -> Phosphate + Phosphatidylglycerol (ditetradec-7-enoyl, n-C14:1) | periplasm | - | TD01GL002569 | -
Phospholipase A2 (phosphatidylglycerol, n-C14:1) (periplasm) | H2O + Phosphatidylglycerol (ditetradec-7-enoyl, n-C14:1) -> 1-Acyl-sn-glycero-3-phosphoglycerol (n-C14:1) + H+ + Tetradecenoate (n-C14:1) | periplasm | - | TD01GL001207 | -
Lysophospholipase L1 (2-acylglycerophosphoglycerol, n-C14:1) (periplasm) | 1-Acyl-sn-glycero-3-phosphoglycerol (n-C14:1) + H2O -> Glycerophosphoglycerol + H+ + Tetradecenoate (n-C14:1) | periplasm | - | TD01GL002597 | -
Phospholipase A1 (phosphatidylglycerol, n-C14:1) (periplasm) | H2O + Phosphatidylglycerol (ditetradec-7-enoyl, n-C14:1) -> 2-Acyl-sn-glycero-3-phosphoglycerol (n-C14:1) + H+ + Tetradecenoate (n-C14:1) | periplasm | - | TD01GL001207 | -
Phosphatidylglycerol phosphate phosphatase (periplasm, n-C16:1) | H2O + Phosphatidylglycerophosphate (dihexadec-9-enoyl, n-C16:1) -> Phosphate + Phosphatidylglycerol (dihexadec-9-enoyl, n-C16:1) | periplasm | 3.1.3.27 | TD01GL002569 | -
Phospholipase A1 (phosphatidylglycerol, n-C16:1) (periplasm) | H2O + Phosphatidylglycerol (dihexadec-9-enoyl, n-C16:1) -> 2-Acyl-sn-glycero-3-phosphoglycerol (n-C16:1) + H+ + Hexadecenoate (n-C16:1) | periplasm | - | TD01GL001207 | -
Phospholipase A2 (phosphatidylglycerol, n-C16:1) (periplasm) | H2O + Phosphatidylglycerol (dihexadec-9-enoyl, n-C16:1) -> 1-Acyl-sn-glycero-3-phosphoglycerol (n-C16:1) + H+ + Hexadecenoate (n-C16:1) | periplasm | - | TD01GL001207 | -
Lysophospholipase L1 (2-acylglycerophosphoglycerol, n-C16:1) (periplasm) | 1-Acyl-sn-glycero-3-phosphoglycerol (n-C16:1) + H2O -> Glycerophosphoglycerol + H+ + Hexadecenoate (n-C16:1) | periplasm | - | TD01GL002597 | -
Phosphatidylglycerol phosphate phosphatase (periplasm, n-C18:1) | H2O + Phosphatidylglycerophosphate (dioctadec-11-enoyl, n-C18:1) -> Phosphate + Phosphatidylglycerol (dioctadec-11-enoyl, n-C18:1) | periplasm | 3.1.3.27 | TD01GL002569 | -
Phospholipase A2 (phosphatidylglycerol, n-C18:1) (periplasm) | H2O + Phosphatidylglycerol (dioctadec-11-enoyl, n-C18:1) -> 1-Acyl-sn-glycero-3-phosphoglycerol (n-C18:1) + Octadecenoate (n-C18:1) + H+ | periplasm | - | TD01GL001207 | -
Lysophospholipase L1 (2-acylglycerophosphoglycerol, n-C18:1) (periplasm) | H2O + 1-Acyl-sn-glycero-3-phosphoglycerol (n-C18:1) -> Glycerophosphoglycerol + Octadecenoate (n-C18:1) + H+ | periplasm | - | TD01GL002597 | -
Phospholipase A1 (phosphatidylglycerol, n-C18:1) (periplasm) | H2O + Phosphatidylglycerol (dioctadec-11-enoyl, n-C18:1) -> 2-Acyl-sn-glycero-3-phosphoglycerol (n-C18:1) + Octadecenoate (n-C18:1) + H+ | periplasm | - | TD01GL001207 | -
Phosphatidylglycerol phosphate phosphatase (periplasm, n-C14:0) | H2O + Phosphatidylglycerophosphate (didodecanoyl, n-C12:0) -> Phosphate + Phosphatidylglycerol (didodecanoyl, n-C12:0) | periplasm | 3.1.3.27 | TD01GL002569 | -
Phospholipase A1 (phosphatidylglycerol, n-C12:0) (periplasm) | H2O + Phosphatidylglycerol (didodecanoyl, n-C12:0) -> 2-Acyl-sn-glycero-3-phosphoglycerol (n-C12:0) + H+ + Dodecanoate (n-C12:0) | periplasm | - | TD01GL001207 | -
Phospholipase A2 (phosphatidylglycerol, n-C12:0) (periplasm) | H2O + Phosphatidylglycerol (didodecanoyl, n-C12:0) -> 1-Acyl-sn-glycero-3-phosphoglycerol (n-C12:0) + H+ + Dodecanoate (n-C12:0) | periplasm | - | TD01GL001207 | -
Lysophospholipase L1 (2-acylglycerophosphoglycerol, n-C12:0) (periplasm) | H2O + 1-Acyl-sn-glycero-3-phosphoglycerol (n-C12:0) -> Glycerophosphoglycerol + H+ + Dodecanoate (n-C12:0) | periplasm | - | TD01GL002597 | -
Phosphatidylglycerol phosphate phosphatase (periplasm, n-C14:0) | H2O + Phosphatidylglycerophosphate (ditetradecanoyl, n-C14:0) -> Phosphate + Phosphatidylglycerol (ditetradecanoyl, n-C14:0) | periplasm | - | TD01GL002569 | -
Phospholipase A1 (phosphatidylglycerol, n-C14:0) (periplasm) | H2O + Phosphatidylglycerol (ditetradecanoyl, n-C14:0) -> 2-Acyl-sn-glycero-3-phosphoglycerol (n-C14:0) + H+ + Tetradecanoate (n-C14:0) | periplasm | - | TD01GL001207 | -
Phospholipase A2 (phosphatidylglycerol, n-C14:0) (periplasm) | H2O + Phosphatidylglycerol (ditetradecanoyl, n-C14:0) -> 1-Acyl-sn-glycero-3-phosphoglycerol (n-C14:0) + H+ + Tetradecanoate (n-C14:0) | periplasm | - | TD01GL001207 | -
Lysophospholipase L1 (2-acylglycerophosphoglycerol, n-C14:0) (periplasm) | H2O + 1-Acyl-sn-glycero-3-phosphoglycerol (n-C14:0) -> Glycerophosphoglycerol + H+ + Tetradecanoate (n-C14:0) | periplasm | - | TD01GL002597 | -
Phosphatidylglycerol phosphate phosphatase (periplasm, n-C16:0) | Phosphatidylglycerophosphate (dihexadecanoyl, n-C16:0) + H2O -> Phosphate + Phosphatidylglycerol (dihexadecanoyl, n-C16:0) | periplasm | 3.1.3.27 | TD01GL002569 | -
Phospholipase A2 (phosphatidylglycerol, n-C16:0) (periplasm) | H2O + Phosphatidylglycerol (dihexadecanoyl, n-C16:0) -> 1-Acyl-sn-glycero-3-phosphoglycerol (n-C16:0) + Hexadecanoate (n-C16:0) + H+ | periplasm | - | TD01GL001207 | -
Lysophospholipase L1 (2-acylglycerophosphoglycerol, n-C16:0) (periplasm) | H2O + 1-Acyl-sn-glycero-3-phosphoglycerol (n-C16:0) -> Glycerophosphoglycerol + Hexadecanoate (n-C16:0) + H+ | periplasm | - | TD01GL002597 | -
Phospholipase A1 (phosphatidylglycerol, n-C16:0) (periplasm) | H2O + Phosphatidylglycerol (dihexadecanoyl, n-C16:0) -> 2-Acyl-sn-glycero-3-phosphoglycerol (n-C16:0) + Hexadecanoate (n-C16:0) + H+ | periplasm | - | TD01GL001207 | -
Diacylglycerol kinase (n-C16:1) | 1,2-Diacyl-sn-glycerol (dihexadec-9-enoyl, n-C16:1) + ATP -> ADP + H+ + 1,2-dihexadec-9-enoyl-sn-glycerol 3-phosphate | cytosol | - | TD01GL003137 | -
Diacylglycerol kinase (n-C18:0) | 1,2-Diacyl-sn-glycerol (dioctadecanoyl, n-C18:0) + ATP -> ADP + 1,2-dioctadecanoyl-sn-glycerol 3-phosphate + H+ | cytosol | - | TD01GL003137 | -
Diacylglycerol kinase (n-C14:0) | 1,2-Diacyl-sn-glycerol (ditetradecanoyl, n-C14:0) + ATP -> ADP + 1,2-ditetradecanoyl-sn-glycerol 3-phosphate + H+ | cytosol | - | TD01GL003137 | -
Diacylglycerol kinase (n-C18:1) | 1,2-Diacyl-sn-glycerol (dioctadec-11-enoyl, n-C18:1) + ATP -> ADP + H+ + 1,2-dioctadec-11-enoyl-sn-glycerol 3-phosphate | cytosol | - | TD01GL003137 | -
Diacylglycerol kinase (n-C12:0) | 1,2-Diacyl-sn-glycerol (didodecanoyl, n-C12:0) + ATP -> ADP + H+ + 1,2-didodecanoyl-sn-glycerol 3-phosphate | cytosol | - | TD01GL003137 | -
Diacylglycerol kinase (n-C16:0) | 1,2-Diacyl-sn-glycerol (dihexadecanoyl, n-C16:0) + ATP -> ADP + 1,2-dihexadecanoyl-sn-glycerol 3-phosphate + H+ | cytosol | 2.7.1.107 | TD01GL003137 | -
Diacylglycerol kinase (n-C14:1) | 1,2-Diacyl-sn-glycerol (ditetradec-7-enoyl, n-C14:1) + ATP -> ADP + H+ + 1,2-ditetradec-7-enoyl-sn-glycerol 3-phosphate | cytosol | - | TD01GL003137 | -
Phosphatidylserine decarboxylase (n-C14:0) | H+ + Phosphatidylserine (ditetradecanoyl, n-C14:0) -> CO2 + Phosphatidylethanolamine (ditetradecanoyl, n-C14:0) | cytosol | - | TD01GL002386 | -
Phosphatidylserine decarboxylase (n-C18:0) | Phosphatidylserine (dioctadecanoyl, n-C18:0) + H+ -> CO2 + Phosphatidylethanolamine (dioctadecanoyl, n-C18:0) | cytosol | 4.1.1.65 | TD01GL002386 | -
Phosphatidylserine decarboxylase (n-C18:1) | H+ + Phosphatidylserine (dioctadec-11-enoyl, n-C18:1) -> CO2 + Phosphatidylethanolamine (dioctadec-11-enoyl, n-C18:1) | cytosol | 4.1.1.65 | TD01GL002386 | -
Phosphatidylserine decarboxylase (n-C12:0) | H+ + Phosphatidylserine (didodecanoyl, n-C12:0) -> CO2 + Phosphatidylethanolamine (didodecanoyl, n-C12:0) | cytosol | 4.1.1.65 | TD01GL002386 | -
Phosphatidylserine decarboxylase (n-C14:1) | H+ + Phosphatidylserine (ditetradec-7-enoyl, n-C14:1) -> CO2 + Phosphatidylethanolamine (ditetradec-7-enoyl, n-C14:1) | cytosol | - | TD01GL002386 | -